One subsystem of Path2Models BMID000000140704, a genome-scale metabolic model of Mycobacterium sp. (strain MCS): 1 reaction and 2 genes.
The model assigns no subsystems; reactions are grouped by the KEGG pathway of their KEGG reaction, so a group may be only a fragment of its pathway. Arrows are two-way because the pipeline did not curate directions.

1. chorismate hydroxymutase, EC 5.4.4.2, 5.4.99.6
   chorismate(2-) <=> isochorismate(2-)  (intracellular)
   Genes: Mmcs_1387 or MetaCyc_GHQ8_1396_MONOMER

Genes: Mmcs_1387, MetaCyc_GHQ8_1396_MONOMER

Subsystem: Biosynthesis of siderophore group nonribosomal peptides